Pathway: alpha-Linolenic acid metabolism - Yersinia pseudotuberculosis IP 32953 (serotype I)
KEGG pathway yps00592
Organism: Yersinia pseudotuberculosis IP 32953 (serotype I) (Prokaryotes > Bacteria > Enterobacteria > Yersinia)
The steps and any description are KEGG's general ones. This genome's genes are matched to them by orthology.
Class: Metabolism > Lipid metabolism

Reactions
3-Oxo-OPC8-CoA => OPC6-CoA. OPC6-CoA + Acetyl-CoA <=> CoA + 3-Oxo-OPC8-CoA (R07891, EC 2.3.1.16). Catalysed by acetyl-CoA acyltransferase: fadA (YPTB0266), YPTB2637.
3-Oxo-OPC6-CoA => OPC4-CoA. OPC4-CoA + Acetyl-CoA <=> CoA + 3-Oxo-OPC6-CoA (R07895, EC 2.3.1.16). Catalysed by acetyl-CoA acyltransferase: fadA, YPTB2637.
3-Oxo-OPC4-CoA => (+)-7-Isojasmonic acid CoA. (+)-7-Isojasmonic acid CoA + Acetyl-CoA <=> CoA + 3-Oxo-OPC4-CoA (R07899, EC 2.3.1.16). Catalysed by acetyl-CoA acyltransferase: fadA, YPTB2637.
Phosphatidylcholine => (9Z,12Z,15Z)-Octadecatrienoic acid. Phosphatidylcholine + H2O <=> 1-Acyl-sn-glycero-3-phosphocholine + (9Z,12Z,15Z)-Octadecatrienoic acid (R07859, EC 3.1.1.4). Catalysed by phospholipase A1/A2: pldA (YPTB0201).
Phosphatidylcholine => (9Z,12Z,15Z)-Octadecatrienoic acid. Phosphatidylcholine + H2O <=> 2-Acyl-sn-glycero-3-phosphocholine + (9Z,12Z,15Z)-Octadecatrienoic acid (R07860, EC 3.1.1.32). Catalysed by phospholipase A1/A2: pldA.
